Path2Models BMID000000141851: Aflatoxin biosynthesis
Organism: Opitutus terrae (strain DSM 11246 / PB90-1)
1 reaction and 4 genes.
The model assigns no subsystems; reactions are grouped by the KEGG pathway of their KEGG reaction, so a group may be only a fragment of its pathway. Arrows are two-way because the pipeline did not curate directions.

reaction | equation | compartment | EC | gene rule | PMID
MNXR358_i: Acetyl-CoA:carbon-dioxide ligase (ADP-forming) | H(+) + malonyl-CoA(5-) + ADP + phosphate <-> acetyl-CoA(4-) + ATP + bicarbonate | intracellular | 6.4.1.2 | Oter_1675 or Oter_1676 or Oter_2030 or Oter_3526 | -